C_beijerinckii_13821 (DriesClose/Validation-PaRMMoSaHN), a genome-scale metabolic model of an organism or community that the file does not name: subsystems with one or two reactions (part 2 of 5)

assimilatory sulfate reduction III
1. ATP:sulfate adenylyltransferase, EC 2.7.7.4
   ATP + Sulfate <-> PPi + APS  (cytosol)
   Genes: EGBHEG_10455 and EGBHEG_10460
2. ATP:selenate adenylyltransferase, EC 2.7.7.4
   ATP + Selenate -> PPi + H+ + Adenylylselenate  (cytosol)
   Genes: EGBHEG_10455 and EGBHEG_10460

selenate reduction
1. ATP:sulfate adenylyltransferase, EC 2.7.7.4
   ATP + Sulfate <-> PPi + APS  (cytosol)
   Genes: EGBHEG_10455 and EGBHEG_10460
2. ATP:selenate adenylyltransferase, EC 2.7.7.4
   ATP + Selenate -> PPi + H+ + Adenylylselenate  (cytosol)
   Genes: EGBHEG_10455 and EGBHEG_10460

sulfite oxidation II
1. ADP:sulfate adenylyltransferase, EC 2.7.7.5
   Phosphate + APS -> ADP + Sulfate  (cytosol)
   Genes: EGBHEG_12865
2. AMP,sulfite:acceptor oxidoreductase (adenosine-5'-phosphosulfate-forming), EC 1.8.99.2
   APS + FADH2 -> 2 H+ + AMP + FAD + Sulfite  (cytosol)
   Genes: EGBHEG_10445

roseoflavin biosynthesis
1. ATP:riboflavin 5'-phosphotransferase, EC 2.7.1.26
   Riboflavin + ATP -> H+ + ADP + FMN  (cytosol)
   Genes: EGBHEG_19700

PWY4
1. L-Arginine iminohydrolase, EC 3.5.3.6
   H2O + L-Arginine -> NH3 + Citrulline  (cytosol)

arginine dependent acid resistance
1. L-arginine carboxy-lyase (agmatine-forming), EC 4.1.1.19
   H+ + L-Arginine -> CO2 + Agmatine  (cytosol)
   Genes: EGBHEG_09235 or EGBHEG_10640

L-arginine degradation III (arginine decarboxylase/agmatinase pathway)
1. L-arginine carboxy-lyase (agmatine-forming), EC 4.1.1.19
   H+ + L-Arginine -> CO2 + Agmatine  (cytosol)
   Genes: EGBHEG_09235 or EGBHEG_10640

putrescine biosynthesis I
1. L-arginine carboxy-lyase (agmatine-forming), EC 4.1.1.19
   H+ + L-Arginine -> CO2 + Agmatine  (cytosol)
   Genes: EGBHEG_09235 or EGBHEG_10640

D-cycloserine biosynthesis
1. acetyl-CoA:L-serine O-acetyltransferase, EC 2.3.1.30
   Acetyl-CoA + L-Serine -> CoA + O-Acetyl-L-serine  (cytosol)
   Genes: EGBHEG_25835

N-3-oxalyl-L-2,3-diaminopropanoate biosynthesis
1. acetyl-CoA:L-serine O-acetyltransferase, EC 2.3.1.30
   Acetyl-CoA + L-Serine -> CoA + O-Acetyl-L-serine  (cytosol)
   Genes: EGBHEG_25835
2. Oxalyl-CoA:L-2,3-diaminopropanoate N3-oxalyltransferase, EC 2.3.1.58
   Oxalyl-CoA + L-2,3-Diaminopropionate -> H+ + CoA + N3-Oxalyl-L-2,3-diaminopropanoate  (cytosol)
   Genes: EGBHEG_09460 or EGBHEG_25830 or EGBHEG_25980

vancomycin resistance II
1. serine racemase, EC 5.1.1.10, 5.1.1.18
   L-Serine <-> D-Serine  (cytosol)
   Genes: EGBHEG_10845
2. D-Ala-D-Ala dipeptidase, EC 3.4.13.22
   H2O + Ala-Ala -> 2 D-Alanine  (cytosol)

PWY-8140
1. serine racemase, EC 5.1.1.10, 5.1.1.18
   L-Serine <-> D-Serine  (cytosol)
   Genes: EGBHEG_10845

betanidin degradation
1. methanol:hydrogen-peroxide oxidoreductase, EC 1.11.1.6, 1.11.1.21
   H2O2 + Methanol -> 2 H2O + Formaldehyde  (cytosol)
   Genes: EGBHEG_06935

matairesinol biosynthesis
1. methanol:hydrogen-peroxide oxidoreductase, EC 1.11.1.6, 1.11.1.21
   H2O2 + Methanol -> 2 H2O + Formaldehyde  (cytosol)
   Genes: EGBHEG_06935

sesamin biosynthesis
1. methanol:hydrogen-peroxide oxidoreductase, EC 1.11.1.6, 1.11.1.21
   H2O2 + Methanol -> 2 H2O + Formaldehyde  (cytosol)
   Genes: EGBHEG_06935

justicidin B biosynthesis
1. methanol:hydrogen-peroxide oxidoreductase, EC 1.11.1.6, 1.11.1.21
   H2O2 + Methanol -> 2 H2O + Formaldehyde  (cytosol)
   Genes: EGBHEG_06935

baicalein degradation (hydrogen peroxide detoxification)
1. methanol:hydrogen-peroxide oxidoreductase, EC 1.11.1.6, 1.11.1.21
   H2O2 + Methanol -> 2 H2O + Formaldehyde  (cytosol)
   Genes: EGBHEG_06935

xanthommatin biosynthesis
1. methanol:hydrogen-peroxide oxidoreductase, EC 1.11.1.6, 1.11.1.21
   H2O2 + Methanol -> 2 H2O + Formaldehyde  (cytosol)
   Genes: EGBHEG_06935

formaldehyde oxidation IV (thiol-independent)
1. Formaldehyde:NAD+ oxidoreductase, EC 1.2.1.46
   H2O + NAD + Formaldehyde -> 2 H+ + NADH + Formate  (cytosol)
   Genes: EGBHEG_21390

thiamine salvage III
1. ATP:thiamine diphosphotransferase, EC 2.7.6.2
   ATP + Thiamin -> H+ + TPP + AMP  (cytosol)
2. ATP:thiamine-diphosphate phosphotransferase, EC 2.7.6.2
   TPP + ATP -> ADP + Thiamin triphosphate  (cytosol)

thiamine triphosphate metabolism
1. ATP:thiamine-diphosphate phosphotransferase, EC 2.7.6.2
   TPP + ATP -> ADP + Thiamin triphosphate  (cytosol)

S-methyl-L-methionine cycle
1. S-Adenosyl-L-methionine:L-homocysteine S-methyltransferase, EC 2.1.1.10
   S-Adenosyl-L-methionine + Homocysteine -> H+ + L-Methionine + S-Adenosyl-homocysteine  (cytosol)
   Genes: EGBHEG_00385
2. S-methylmethionine homocysteine transmethylase, EC 2.1.1.10
   Homocysteine + S-Methyl-L-methionine -> H+ + 2 L-Methionine  (cytosol)
   Genes: EGBHEG_00385

fosfomycin biosynthesis
1. Phosphoenolpyruvate 2,3-phosphonomutase, EC 5.4.2.9
   Phosphoenolpyruvate <-> 3-Phosphonopyruvate  (cytosol)
   Genes: EGBHEG_09550
2. 3-phosphonopyruvate carboxy-lyase, EC 4.1.1.82
   2 H+ + 3-Phosphonopyruvate -> CO2 + Phosphonoacetaldehyde  (cytosol)

phosphinothricin tripeptide biosynthesis
1. Phosphoenolpyruvate 2,3-phosphonomutase, EC 5.4.2.9
   Phosphoenolpyruvate <-> 3-Phosphonopyruvate  (cytosol)
   Genes: EGBHEG_09550
2. 3-phosphonopyruvate carboxy-lyase, EC 4.1.1.82
   2 H+ + 3-Phosphonopyruvate -> CO2 + Phosphonoacetaldehyde  (cytosol)

dehydrophos biosynthesis
1. Phosphoenolpyruvate 2,3-phosphonomutase, EC 5.4.2.9
   Phosphoenolpyruvate <-> 3-Phosphonopyruvate  (cytosol)
   Genes: EGBHEG_09550
2. 3-phosphonopyruvate carboxy-lyase, EC 4.1.1.82
   2 H+ + 3-Phosphonopyruvate -> CO2 + Phosphonoacetaldehyde  (cytosol)

FR-900098 and FR-33289 antibiotics biosynthesis
1. Phosphoenolpyruvate 2,3-phosphonomutase, EC 5.4.2.9
   Phosphoenolpyruvate <-> 3-Phosphonopyruvate  (cytosol)
   Genes: EGBHEG_09550

rhizocticin A and B biosynthesis
1. Phosphoenolpyruvate 2,3-phosphonomutase, EC 5.4.2.9
   Phosphoenolpyruvate <-> 3-Phosphonopyruvate  (cytosol)
   Genes: EGBHEG_09550
2. 3-phosphonopyruvate carboxy-lyase, EC 4.1.1.82
   2 H+ + 3-Phosphonopyruvate -> CO2 + Phosphonoacetaldehyde  (cytosol)

phosalacine biosynthesis
1. Phosphoenolpyruvate 2,3-phosphonomutase, EC 5.4.2.9
   Phosphoenolpyruvate <-> 3-Phosphonopyruvate  (cytosol)
   Genes: EGBHEG_09550
2. 3-phosphonopyruvate carboxy-lyase, EC 4.1.1.82
   2 H+ + 3-Phosphonopyruvate -> CO2 + Phosphonoacetaldehyde  (cytosol)

PWY-8067
1. Phosphoenolpyruvate 2,3-phosphonomutase, EC 5.4.2.9
   Phosphoenolpyruvate <-> 3-Phosphonopyruvate  (cytosol)
   Genes: EGBHEG_09550
2. 3-phosphonopyruvate carboxy-lyase, EC 4.1.1.82
   2 H+ + 3-Phosphonopyruvate -> CO2 + Phosphonoacetaldehyde  (cytosol)

staphyloferrin A biosynthesis
1. ornithine racemase, EC 5.1.1.10, 5.1.1.12
   Ornithine <-> D-Ornithine  (cytosol)
   Genes: EGBHEG_10845

(S)-reticuline biosynthesis I
1. L-Tryptophan:2-oxoglutarate aminotransferase, EC 2.6.1.1, 2.6.1.57, 2.6.1.27
   2-Oxoglutarate + L-Tryptophan <-> L-Glutamate + Indolepyruvate  (cytosol)
   Genes: EGBHEG_00200 or EGBHEG_09735 or EGBHEG_10665
2. 5-Hydroxy-L-tryptophan:2-oxoglutarate aminotransferase, EC 2.6.1.1, 2.6.1.57, 2.6.1.27
   2-Oxoglutarate + 5-Hydroxy-L-tryptophan <-> L-Glutamate + 5-Hydroxyindolepyruvate  (cytosol)
   Genes: EGBHEG_00200 or EGBHEG_09735 or EGBHEG_10665

L-tryptophan degradation VIII (to tryptophol)
1. L-Tryptophan:2-oxoglutarate aminotransferase, EC 2.6.1.1, 2.6.1.57, 2.6.1.27
   2-Oxoglutarate + L-Tryptophan <-> L-Glutamate + Indolepyruvate  (cytosol)
   Genes: EGBHEG_00200 or EGBHEG_09735 or EGBHEG_10665
2. 5-Hydroxy-L-tryptophan:2-oxoglutarate aminotransferase, EC 2.6.1.1, 2.6.1.57, 2.6.1.27
   2-Oxoglutarate + 5-Hydroxy-L-tryptophan <-> L-Glutamate + 5-Hydroxyindolepyruvate  (cytosol)
   Genes: EGBHEG_00200 or EGBHEG_09735 or EGBHEG_10665

L-tyrosine degradation II
1. L-Tryptophan:2-oxoglutarate aminotransferase, EC 2.6.1.1, 2.6.1.57, 2.6.1.27
   2-Oxoglutarate + L-Tryptophan <-> L-Glutamate + Indolepyruvate  (cytosol)
   Genes: EGBHEG_00200 or EGBHEG_09735 or EGBHEG_10665
2. 5-Hydroxy-L-tryptophan:2-oxoglutarate aminotransferase, EC 2.6.1.1, 2.6.1.57, 2.6.1.27
   2-Oxoglutarate + 5-Hydroxy-L-tryptophan <-> L-Glutamate + 5-Hydroxyindolepyruvate  (cytosol)
   Genes: EGBHEG_00200 or EGBHEG_09735 or EGBHEG_10665

4-hydroxyphenylpyruvate biosynthesis
1. L-Tryptophan:2-oxoglutarate aminotransferase, EC 2.6.1.1, 2.6.1.57, 2.6.1.27
   2-Oxoglutarate + L-Tryptophan <-> L-Glutamate + Indolepyruvate  (cytosol)
   Genes: EGBHEG_00200 or EGBHEG_09735 or EGBHEG_10665
2. 5-Hydroxy-L-tryptophan:2-oxoglutarate aminotransferase, EC 2.6.1.1, 2.6.1.57, 2.6.1.27
   2-Oxoglutarate + 5-Hydroxy-L-tryptophan <-> L-Glutamate + 5-Hydroxyindolepyruvate  (cytosol)
   Genes: EGBHEG_00200 or EGBHEG_09735 or EGBHEG_10665

atromentin biosynthesis
1. L-Tryptophan:2-oxoglutarate aminotransferase, EC 2.6.1.1, 2.6.1.57, 2.6.1.27
   2-Oxoglutarate + L-Tryptophan <-> L-Glutamate + Indolepyruvate  (cytosol)
   Genes: EGBHEG_00200 or EGBHEG_09735 or EGBHEG_10665
2. 5-Hydroxy-L-tryptophan:2-oxoglutarate aminotransferase, EC 2.6.1.1, 2.6.1.57, 2.6.1.27
   2-Oxoglutarate + 5-Hydroxy-L-tryptophan <-> L-Glutamate + 5-Hydroxyindolepyruvate  (cytosol)
   Genes: EGBHEG_00200 or EGBHEG_09735 or EGBHEG_10665

indole-3-acetate biosynthesis VI (bacteria)
1. L-Tryptophan:2-oxoglutarate aminotransferase, EC 2.6.1.1, 2.6.1.57, 2.6.1.27
   2-Oxoglutarate + L-Tryptophan <-> L-Glutamate + Indolepyruvate  (cytosol)
   Genes: EGBHEG_00200 or EGBHEG_09735 or EGBHEG_10665
2. 5-Hydroxy-L-tryptophan:2-oxoglutarate aminotransferase, EC 2.6.1.1, 2.6.1.57, 2.6.1.27
   2-Oxoglutarate + 5-Hydroxy-L-tryptophan <-> L-Glutamate + 5-Hydroxyindolepyruvate  (cytosol)
   Genes: EGBHEG_00200 or EGBHEG_09735 or EGBHEG_10665

L-homophenylalanine biosynthesis
1. L-Phenylalanine:2-oxoglutarate aminotransferase, EC 2.6.1.1, 2.6.1.57, 2.6.1.27
   2-Oxoglutarate + L-Phenylalanine <-> L-Glutamate + Phenylpyruvate  (cytosol)
   Genes: EGBHEG_00200 or EGBHEG_09735 or EGBHEG_10665

pyruvate fermentation to lactate
1. (S)-Lactate:NAD+ oxidoreductase, EC 1.1.1.27
   NAD + L-Lactate <-> H+ + Pyruvate + NADH  (cytosol)
   Genes: EGBHEG_05185 or EGBHEG_11055 or EGBHEG_18560
2. 3-Mercaptolactate:NAD+ oxidoreductase, EC 1.1.1.27
   NAD + 3-Mercaptolactate <-> H+ + NADH + Mercaptopyruvate  (cytosol)
   Genes: EGBHEG_05185 or EGBHEG_11055 or EGBHEG_18560

L-alanine degradation II (to D-lactate)
1. (R)-Lactate:NAD+ oxidoreductase, EC 1.1.1.28
   NAD + D-Lactate <-> H+ + Pyruvate + NADH  (cytosol)
   Genes: EGBHEG_21415

vancomycin resistance I
1. (R)-Lactate:NAD+ oxidoreductase, EC 1.1.1.28
   NAD + D-Lactate <-> H+ + Pyruvate + NADH  (cytosol)
   Genes: EGBHEG_21415
2. D-Ala-D-Ala dipeptidase, EC 3.4.13.22
   H2O + Ala-Ala -> 2 D-Alanine  (cytosol)

PWY-8274
1. (R)-Lactate:NAD+ oxidoreductase, EC 1.1.1.28
   NAD + D-Lactate <-> H+ + Pyruvate + NADH  (cytosol)
   Genes: EGBHEG_21415

1,2-dichloroethane degradation
1. Acetaldehyde:NADP+ oxidoreductase, EC 1.2.1.4
   H2O + NADP + Acetaldehyde -> 2 H+ + NADPH + Acetate  (cytosol)
   Genes: EGBHEG_04120 or EGBHEG_26430 or EGBHEG_26450
2. 6-Oxohexanoate:NADP oxidoreductase, EC 1.2.1.4
   H2O + NADP + 6-Oxohexanoate <-> 2 H+ + NADPH + Adipate  (cytosol)
   Genes: EGBHEG_04120 or EGBHEG_26430 or EGBHEG_26450

4-aminobutanoate degradation IV
1. Succinate-semialdehyde:NAD+ oxidoreductase, EC 1.2.1.24
   H2O + NAD + 4-Oxobutanoate -> 2 H+ + NADH + Succinate  (cytosol)
   Genes: EGBHEG_04120 or EGBHEG_26430 or EGBHEG_26450

4-aminobutanoate degradation I
1. Succinate-semialdehyde:NAD+ oxidoreductase, EC 1.2.1.24
   H2O + NAD + 4-Oxobutanoate -> 2 H+ + NADH + Succinate  (cytosol)
   Genes: EGBHEG_04120 or EGBHEG_26430 or EGBHEG_26450
2. beta-alanine:2-oxoglutarate aminotransferase, EC 2.6.1.120
   2-Oxoglutarate + beta-Alanine <-> L-Glutamate + 3-Oxopropanoate  (cytosol)
   Genes: EGBHEG_00955 or EGBHEG_09505

N-methylpyrrolidone degradation
1. Succinate-semialdehyde:NAD+ oxidoreductase, EC 1.2.1.24
   H2O + NAD + 4-Oxobutanoate -> 2 H+ + NADH + Succinate  (cytosol)
   Genes: EGBHEG_04120 or EGBHEG_26430 or EGBHEG_26450

4-hydroxyphenylacetate degradation
1. Succinate-semialdehyde:NADP+ oxidoreductase, EC 1.2.1.79
   H2O + NADP + 4-Oxobutanoate -> 2 H+ + NADPH + Succinate  (cytosol)
   Genes: EGBHEG_04120 or EGBHEG_26430 or EGBHEG_26450
2. 5-carboxymethyl-2-hydroxymuconic-semialdehyde:NAD+ oxidoreductase, EC 1.2.1.60
   H2O + NAD + 5-Carboxymethyl-2-hydroxymuconic semialdehyde <-> 2 H+ + NADH + 5-Carboxymethyl-2-hydroxymuconate  (cytosol)
   Genes: EGBHEG_04120 or EGBHEG_26430 or EGBHEG_26450

nicotine degradation I (pyridine pathway)
1. Succinate-semialdehyde:NADP+ oxidoreductase, EC 1.2.1.79
   H2O + NADP + 4-Oxobutanoate -> 2 H+ + NADPH + Succinate  (cytosol)
   Genes: EGBHEG_04120 or EGBHEG_26430 or EGBHEG_26450
2. beta-alanine:2-oxoglutarate aminotransferase, EC 2.6.1.120
   2-Oxoglutarate + beta-Alanine <-> L-Glutamate + 3-Oxopropanoate  (cytosol)
   Genes: EGBHEG_00955 or EGBHEG_09505

4-aminobutanoate degradation II
1. Succinate-semialdehyde:NADP+ oxidoreductase, EC 1.2.1.79
   H2O + NADP + 4-Oxobutanoate -> 2 H+ + NADPH + Succinate  (cytosol)
   Genes: EGBHEG_04120 or EGBHEG_26430 or EGBHEG_26450
2. beta-alanine:2-oxoglutarate aminotransferase, EC 2.6.1.120
   2-Oxoglutarate + beta-Alanine <-> L-Glutamate + 3-Oxopropanoate  (cytosol)
   Genes: EGBHEG_00955 or EGBHEG_09505

nicotine degradation II (pyrrolidine pathway)
1. Succinate-semialdehyde:NADP+ oxidoreductase, EC 1.2.1.79
   H2O + NADP + 4-Oxobutanoate -> 2 H+ + NADPH + Succinate  (cytosol)
   Genes: EGBHEG_04120 or EGBHEG_26430 or EGBHEG_26450

jadomycin biosynthesis
1. Acetyl-CoA:carbon-dioxide ligase (ADP-forming), EC 6.4.1.2
   ATP + H2CO3 + Acetyl-CoA -> Phosphate + H+ + ADP + Malonyl-CoA  (cytosol)
   Genes: EGBHEG_18915 and EGBHEG_18920

2-aminoethylphosphonate degradation I
1. (2-Aminoethyl)phosphonate:pyruvate aminotransferase, EC 2.6.1.37
   Pyruvate + Ciliatine <-> L-Alanine + Phosphonoacetaldehyde  (cytosol)
   Genes: EGBHEG_09560
2. 2-Phosphonoacetaldehyde phosphonohydrolase, EC 3.11.1.1
   H2O + Phosphonoacetaldehyde -> Phosphate + H+ + Acetaldehyde  (cytosol)

glycine biosynthesis IV
1. L-threonine acetaldehyde-lyase (glycine-forming), EC 4.1.2.48, 4.1.2.5
   L-Threonine -> Glycine + Acetaldehyde  (cytosol)
   Genes: EGBHEG_10635
2. L-Allothreonine acetaldehyde-lyase, EC 4.1.2.48, 4.1.2.5
   L-Allothreonine <-> Glycine + Acetaldehyde  (cytosol)
   Genes: EGBHEG_10635

L-threonine degradation IV
1. L-threonine acetaldehyde-lyase (glycine-forming), EC 4.1.2.48, 4.1.2.5
   L-Threonine -> Glycine + Acetaldehyde  (cytosol)
   Genes: EGBHEG_10635
2. L-Allothreonine acetaldehyde-lyase, EC 4.1.2.48, 4.1.2.5
   L-Allothreonine <-> Glycine + Acetaldehyde  (cytosol)
   Genes: EGBHEG_10635

mannitol degradation I
1. D-Mannitol-1-phosphate:NAD+ 5-oxidoreductase, EC 1.1.1.17
   NAD + D-mannitol-1-phosphate <-> H+ + NADH + D-fructose-6-phosphate  (cytosol)
   Genes: EGBHEG_23845
2. D-Mannitol-1-phosphate:NAD+ 5-oxidoreductase, EC 1.1.1.17
   NAD + D-mannitol-1-phosphate <-> H+ + NADH + 6-O-phosphonato-beta-D-fructofuranose  (cytosol)
   Genes: EGBHEG_23375 or EGBHEG_23845

chitin degradation I (archaea)
1. D-glucosamine-6-phosphate aminohydrolase (ketol isomerizing), EC 3.5.99.6, 5.3.1.10
   H2O + D-Glucosamine phosphate -> NH3 + D-fructose-6-phosphate  (cytosol)
   Genes: EGBHEG_08650
2. D-glucosamine-6-phosphate aminohydrolase (ketol isomerizing), EC 3.5.99.6, 5.3.1.10
   H2O + D-Glucosamine phosphate -> NH3 + 6-O-phosphonato-beta-D-fructofuranose  (cytosol)
   Genes: EGBHEG_08650

D-mannose degradation I
1. D-mannose-6-phosphate aldose-ketose-isomerase, EC 5.3.1.8
   D-mannose-6-phosphate <-> D-fructose-6-phosphate  (cytosol)
   Genes: EGBHEG_18470
2. D-mannose-6-phosphate aldose-ketose-isomerase, EC 5.3.1.8
   D-mannose-6-phosphate <-> 6-O-phosphonato-beta-D-fructofuranose  (cytosol)
   Genes: EGBHEG_18470

mannitol biosynthesis
1. D-mannose-6-phosphate aldose-ketose-isomerase, EC 5.3.1.8
   D-mannose-6-phosphate <-> D-fructose-6-phosphate  (cytosol)
   Genes: EGBHEG_18470
2. D-mannose-6-phosphate aldose-ketose-isomerase, EC 5.3.1.8
   D-mannose-6-phosphate <-> 6-O-phosphonato-beta-D-fructofuranose  (cytosol)
   Genes: EGBHEG_18470

urea degradation I
1. Urea:carbon-dioxide ligase (ADP-forming), EC 6.3.4.6, 3.5.1.45
   ATP + H2CO3 + Urea -> Phosphate + H+ + ADP + Allophanate  (cytosol)
   Genes: (EGBHEG_05010 or EGBHEG_05650) and EGBHEG_23000
2. Urea carboxylase, EC 6.3.4.6, 3.5.1.45
   H2O + CO2 + ATP + Urea -> Phosphate + 2 H+ + ADP + Allophanate  (cytosol)
   Genes: (EGBHEG_05010 or EGBHEG_05650) and EGBHEG_23000

L-cysteine degradation II
1. L-Cysteine hydrogen-sulfide-lyase (deaminating; pyruvate-forming), EC 4.4.1.1, 4.2.1.15
   H2O + L-Cysteine -> H+ + Pyruvate + NH3 + H2S  (cytosol)
   Genes: EGBHEG_14115 or EGBHEG_16955 or EGBHEG_23870 or EGBHEG_23875 or EGBHEG_25975

nitrate reduction II (assimilatory)
1. nitrite:NAD+ oxidoreductase, EC 1.7.1.1, 1.6.6.1
   H+ + NADH + Nitrate -> H2O + Nitrite + NAD  (cytosol)
   Genes: (EGBHEG_06460 or EGBHEG_12875) and EGBHEG_08925
2. Ammonia:ferredoxin oxidoreductase, EC 1.7.7.1
   8 H+ + Nitrite + 6 Reducedferredoxin -> 2 H2O + NH3 + 6 Oxidizedferredoxin  (cytosol)
   Genes: EGBHEG_16630

3-oxoadipate degradation
1. Succinyl-CoA:acetyl-CoA C-acyltransferase, EC 2.3.1.9, 2.3.1.16
   CoA + 3-Oxoadipyl-CoA -> Acetyl-CoA + Succinyl-CoA  (cytosol)
   Genes: EGBHEG_13825 or EGBHEG_24725

4-methylcatechol degradation (ortho cleavage)
1. Succinyl-CoA:acetyl-CoA C-acyltransferase, EC 2.3.1.9, 2.3.1.16
   CoA + 3-Oxoadipyl-CoA -> Acetyl-CoA + Succinyl-CoA  (cytosol)
   Genes: EGBHEG_13825 or EGBHEG_24725

CDP-diacylglycerol biosynthesis II
1. sn-Glycerol-3-phosphate:NAD+ 2-oxidoreductase, EC 1.1.1.94
   H+ + NADH + Glycerone-phosphate -> NAD + Glycerol-3-phosphate  (cytosol)
   Genes: EGBHEG_19340
2. sn-Glycerol-3-phosphate:NADP+ 2-oxidoreductase, EC 1.1.1.94
   H+ + NADPH + Glycerone-phosphate -> NADP + Glycerol-3-phosphate  (cytosol)
   Genes: EGBHEG_19340

CDP-diacylglycerol biosynthesis I
1. sn-Glycerol-3-phosphate:NAD+ 2-oxidoreductase, EC 1.1.1.94
   H+ + NADH + Glycerone-phosphate -> NAD + Glycerol-3-phosphate  (cytosol)
   Genes: EGBHEG_19340
2. sn-Glycerol-3-phosphate:NADP+ 2-oxidoreductase, EC 1.1.1.94
   H+ + NADPH + Glycerone-phosphate -> NADP + Glycerol-3-phosphate  (cytosol)
   Genes: EGBHEG_19340

CDP-diacylglycerol biosynthesis III
1. sn-Glycerol-3-phosphate:NAD+ 2-oxidoreductase, EC 1.1.1.94
   H+ + NADH + Glycerone-phosphate -> NAD + Glycerol-3-phosphate  (cytosol)
   Genes: EGBHEG_19340
2. sn-Glycerol-3-phosphate:NADP+ 2-oxidoreductase, EC 1.1.1.94
   H+ + NADPH + Glycerone-phosphate -> NADP + Glycerol-3-phosphate  (cytosol)
   Genes: EGBHEG_19340

glycerol-3-phosphate shuttle
1. sn-Glycerol-3-phosphate:NAD+ 2-oxidoreductase, EC 1.1.1.94
   H+ + NADH + Glycerone-phosphate -> NAD + Glycerol-3-phosphate  (cytosol)
   Genes: EGBHEG_19340

glycerol degradation I
1. ATP:glycerol 3-phosphotransferase, EC 2.7.1.30
   ATP + Glycerol -> H+ + ADP + Glycerol-3-phosphate  (cytosol)
   Genes: EGBHEG_03090 or EGBHEG_08815 or EGBHEG_12355

alginate biosynthesis I (algal)
1. GDP-D-mannose:NAD+ 6-oxidoreductase, EC 1.1.1.132
   H2O + 2 NAD + GDP-mannose <-> 3 H+ + 2 NADH + GDP-D-mannuronate  (cytosol)
   Genes: EGBHEG_07430 or EGBHEG_19005

alginate biosynthesis II (bacterial)
1. GDP-D-mannose:NAD+ 6-oxidoreductase, EC 1.1.1.132
   H2O + 2 NAD + GDP-mannose <-> 3 H+ + 2 NADH + GDP-D-mannuronate  (cytosol)
   Genes: EGBHEG_07430 or EGBHEG_19005

homoglutathione biosynthesis
1. L-Glutamate:L-cysteine gamma-ligase (ADP-forming), EC 6.3.2.2
   ATP + L-Glutamate + L-Cysteine -> Phosphate + H+ + ADP + gamma-Glutamylcysteine  (cytosol)
   Genes: EGBHEG_00560

ergothioneine biosynthesis I (bacteria)
1. L-Glutamate:L-cysteine gamma-ligase (ADP-forming), EC 6.3.2.2
   ATP + L-Glutamate + L-Cysteine -> Phosphate + H+ + ADP + gamma-Glutamylcysteine  (cytosol)
   Genes: EGBHEG_00560

L-cysteine degradation III
1. L-Cysteine:2-oxoglutarate aminotransferase, EC 2.6.1.1
   2-Oxoglutarate + L-Cysteine <-> L-Glutamate + Mercaptopyruvate  (cytosol)
   Genes: EGBHEG_00200 or EGBHEG_09735 or EGBHEG_10665 or EGBHEG_26590

L-cysteine biosynthesis VIII (Thermococcus kodakarensis)
1. O3-acetyl-L-serine:hydrogen-sulfide 2-amino-2-carboxyethyltransferase, EC 2.5.1.47
   O-Acetyl-L-serine + H2S -> Acetate + L-Cysteine  (cytosol)
   Genes: EGBHEG_09460 or EGBHEG_25830 or EGBHEG_25980

PWY3
1. L-cysteinylglycine dipeptidase, EC 3.4.11.1, 3.4.1.1
   H2O + Cys-Gly -> Glycine + L-Cysteine  (cytosol)
   Genes: EGBHEG_04960 or EGBHEG_25265
2. rxn12003, EC 3.4.11.1, 3.4.1.1
   H2O + R-S-Cysteinylglycine <-> H+ + Glycine + R-S-Alanine  (cytosol)
   Genes: EGBHEG_04960

beta-alanine degradation I
1. beta-alanine:2-oxoglutarate aminotransferase, EC 2.6.1.120
   2-Oxoglutarate + beta-Alanine <-> L-Glutamate + 3-Oxopropanoate  (cytosol)
   Genes: EGBHEG_00955 or EGBHEG_09505

PWY-8120
1. beta-alanine:2-oxoglutarate aminotransferase, EC 2.6.1.120
   2-Oxoglutarate + beta-Alanine <-> L-Glutamate + 3-Oxopropanoate  (cytosol)
   Genes: EGBHEG_00955 or EGBHEG_09505
2. 3-hydroxypropionate:NADP+ oxidoreductase, EC 1.1.1.298
   H+ + NADPH + 3-Oxopropanoate -> NADP + Hydracrylic acid  (cytosol)
   Genes: EGBHEG_09470 or EGBHEG_12345

glycine biosynthesis I
1. 5,10-Methylenetetrahydrofolate:glycine hydroxymethyltransferase, EC 2.1.2.1
   H2O + Glycine + 5-10-Methylenetetrahydrofolate <-> L-Serine + Tetrahydrofolate  (cytosol)
   Genes: EGBHEG_00590
2. 5,10-methylenetetrahydromethanopterin:glycine hydroxymethyltransferase, EC 2.1.2.1
   L-Serine + H4MPT -> H2O + Glycine + 5,10-Methylenetetrahydromethanopterin  (cytosol)
   Genes: EGBHEG_00590

CDP-4-dehydro-3,6-dideoxy-D-glucose biosynthesis
1. CTP:alpha-D-glucose-1-phosphate cytidylyltransferase, EC 2.7.7.33
   Glucose-1-phosphate + CTP <-> PPi + CDP-glucose  (cytosol)
   Genes: EGBHEG_04200 or EGBHEG_09900
2. CDPglucose 4,6-hydro-lyase, EC 4.2.1.45
   CDP-glucose -> H2O + CDP-4-dehydro-6-deoxy-D-glucose  (cytosol)
   Genes: EGBHEG_04195 or EGBHEG_09915

pyrimidine nucleobases salvage I
1. UMP:diphosphate phospho-alpha-D-ribosyltransferase, EC 2.4.2.9
   PRPP + Uracil -> PPi + H+ + UMP  (cytosol)
   Genes: EGBHEG_21905 or EGBHEG_24710

anthranilate degradation III (anaerobic)
1. Anthranilate:CoA ligase (AMP-forming), EC 6.2.1.32
   ATP + CoA + Anthranilate -> PPi + AMP + Anthranilyl-CoA  (cytosol)
   Genes: EGBHEG_01720
2. N-Methylanthranilate:CoA ligase (AMP-forming), EC 6.2.1.32
   ATP + CoA + N-Methylanthranilate -> PPi + AMP + N-Methylanthraniloyl-CoA  (cytosol)
   Genes: EGBHEG_01720

2-heptyl-3-hydroxy-4(1H)-quinolone biosynthesis
1. Anthranilate:CoA ligase (AMP-forming), EC 6.2.1.32
   ATP + CoA + Anthranilate -> PPi + AMP + Anthranilyl-CoA  (cytosol)
   Genes: EGBHEG_01720
2. N-Methylanthranilate:CoA ligase (AMP-forming), EC 6.2.1.32
   ATP + CoA + N-Methylanthranilate -> PPi + AMP + N-Methylanthraniloyl-CoA  (cytosol)
   Genes: EGBHEG_01720

aurachin RE biosynthesis
1. Anthranilate:CoA ligase (AMP-forming), EC 6.2.1.32
   ATP + CoA + Anthranilate -> PPi + AMP + Anthranilyl-CoA  (cytosol)
   Genes: EGBHEG_01720
2. N-Methylanthranilate:CoA ligase (AMP-forming), EC 6.2.1.32
   ATP + CoA + N-Methylanthranilate -> PPi + AMP + N-Methylanthraniloyl-CoA  (cytosol)
   Genes: EGBHEG_01720

aurachin A, B, C and D biosynthesis
1. Anthranilate:CoA ligase (AMP-forming), EC 6.2.1.32
   ATP + CoA + Anthranilate -> PPi + AMP + Anthranilyl-CoA  (cytosol)
   Genes: EGBHEG_01720
2. N-Methylanthranilate:CoA ligase (AMP-forming), EC 6.2.1.32
   ATP + CoA + N-Methylanthranilate -> PPi + AMP + N-Methylanthraniloyl-CoA  (cytosol)
   Genes: EGBHEG_01720

acridone alkaloid biosynthesis
1. chorismate pyruvate-lyase (amino-accepting; anthranilate-forming), EC 4.1.3.27
   NH3 + Chorismate -> H2O + H+ + Pyruvate + Anthranilate  (cytosol)
   Genes: (EGBHEG_10810 or EGBHEG_22295) and (EGBHEG_10815 or EGBHEG_22290)
2. Chorismate pyruvate-lyase (amino-accepting), EC 4.1.3.27
   L-Glutamine + Chorismate -> H+ + Pyruvate + L-Glutamate + Anthranilate  (cytosol)
   Genes: (EGBHEG_10810 or EGBHEG_22295) and (EGBHEG_10815 or EGBHEG_22290)

glycerol degradation II
1. glycerol:NAD+ 2-oxidoreductase, EC 1.1.1.6
   NAD + Glycerol <-> H+ + NADH + Glycerone  (cytosol)
   Genes: EGBHEG_04990
2. ATP:glycerone phosphotransferase, EC 2.7.1.29
   ATP + Glycerone -> H+ + ADP + Glycerone-phosphate  (cytosol)

glycerol degradation V
1. glycerol:NAD+ 2-oxidoreductase, EC 1.1.1.6
   NAD + Glycerol <-> H+ + NADH + Glycerone  (cytosol)
   Genes: EGBHEG_04990
2. Phosphoenolpyruvate:glycerone phosphotransferase, EC 2.7.1.121
   Phosphoenolpyruvate + Glycerone -> Pyruvate + Glycerone-phosphate  (cytosol)
   Genes: EGBHEG_01945 and EGBHEG_01950

prenylated FMNH2 biosynthesis
1. ATP:choline phosphotransferase, EC 2.7.1.32
   ATP + Choline -> H+ + ADP + Phosphocholine  (cytosol)
   Genes: EGBHEG_07590

phosphatidylcholine resynthesis via glycerophosphocholine
1. sn-Glycero-3-phosphocholine glycerophosphohydrolase, EC 3.1.4.2
   H2O + Glycerophosphocholine -> H+ + Glycerol-3-phosphate + Choline  (cytosol)
   Genes: EGBHEG_07530 or EGBHEG_09610 or EGBHEG_16990
2. sn-Glycero-3-phosphoethanolamine glycerophosphohydrolase, EC 3.1.4.2
   H2O + Glycerophosphoethanolamine -> H+ + Glycerol-3-phosphate + Aminoethanol  (cytosol)
   Genes: EGBHEG_07530 or EGBHEG_09610 or EGBHEG_16990

phospholipid remodeling (phosphatidylethanolamine, yeast)
1. sn-Glycero-3-phosphocholine glycerophosphohydrolase, EC 3.1.4.2
   H2O + Glycerophosphocholine -> H+ + Glycerol-3-phosphate + Choline  (cytosol)
   Genes: EGBHEG_07530 or EGBHEG_09610 or EGBHEG_16990
2. sn-Glycero-3-phosphoethanolamine glycerophosphohydrolase, EC 3.1.4.2
   H2O + Glycerophosphoethanolamine -> H+ + Glycerol-3-phosphate + Aminoethanol  (cytosol)
   Genes: EGBHEG_07530 or EGBHEG_09610 or EGBHEG_16990

PRPP biosynthesis
1. ATP:D-ribose-5-phosphate diphosphotransferase, EC 2.7.6.1
   ATP + ribose-5-phosphate -> H+ + AMP + PRPP  (cytosol)
   Genes: EGBHEG_22740
2. ATP:D-ribose-5-phosphate diphosphotransferase, EC 2.7.6.1
   ATP + alpha-D-Ribose 5-phosphate -> H+ + AMP + PRPP  (cytosol)
   Genes: EGBHEG_22740

ribose phosphorylation
1. ATP:D-ribose 5-phosphotransferase, EC 2.7.1.15
   ATP + D-Ribose -> H+ + ADP + ribose-5-phosphate  (cytosol)
   Genes: EGBHEG_11035 or EGBHEG_16235
2. Deoxyribokinase, EC 2.7.1.15
   ATP + Thyminose -> H+ + ADP + deoxyribose-5-phosphate  (cytosol)
   Genes: EGBHEG_11035 or EGBHEG_16235

D-galactonate degradation
1. 2-dehydro-3-deoxy-D-galactonate-6-phosphate D-glyceraldehyde-3-phosphate-lyase (pyruvate-forming), EC 4.1.2.55, 4.1.2.14
   2-Dehydro-3-deoxy-D-galactonate 6-phosphate <-> Pyruvate + Glyceraldehyde3-phosphate  (cytosol)
   Genes: EGBHEG_02245
2. D-Galactonate hydro-lyase, EC 4.2.1.140, 4.2.1.6
   D-Galactonate -> H2O + 2-Dehydro-3-deoxy-D-galactonate  (cytosol)
   Genes: EGBHEG_06890 or EGBHEG_07815

L-glucose degradation
1. 2-dehydro-3-deoxy-D-galactonate-6-phosphate D-glyceraldehyde-3-phosphate-lyase (pyruvate-forming), EC 4.1.2.55, 4.1.2.14
   2-Dehydro-3-deoxy-D-galactonate 6-phosphate <-> Pyruvate + Glyceraldehyde3-phosphate  (cytosol)
   Genes: EGBHEG_02245

2-deoxy-D-ribose degradation I
1. 2-deoxy-D-ribose-5-phosphate acetaldehyde-lyase (D-glyceraldehyde-3-phosphate-forming), EC 4.1.2.4
   deoxyribose-5-phosphate <-> Acetaldehyde + Glyceraldehyde3-phosphate  (cytosol)
   Genes: EGBHEG_10695 or EGBHEG_16125 or EGBHEG_16220

D-tagatose degradation
1. D-tagatose 1,6-bisphosphate D-glyceraldehyde-3-phosphate-lyase (glycerone-phosphate-forming), EC 4.1.2.40
   D-Tagatose 1,6-biphosphate <-> Glycerone-phosphate + Glyceraldehyde3-phosphate  (cytosol)
   Genes: EGBHEG_00765 or EGBHEG_04745 or EGBHEG_04750

pyrimidine ribonucleosides salvage III
1. Uridine ribohydrolase, EC 3.2.2.3
   H2O + Uridine <-> Uracil + D-Ribose  (cytosol)
   Genes: EGBHEG_17270
2. Uridine ribohydrolase, EC 3.2.2.3
   H2O + Uridine <-> Uracil + beta-D-Ribofuranose  (cytosol)
   Genes: EGBHEG_17270

nitric oxide biosynthesis II (mammals)
1. L-Citrulline:L-aspartate ligase (AMP-forming), EC 6.3.4.5
   ATP + L-Aspartate + Citrulline -> PPi + 2 H+ + AMP + L-Argininosuccinate  (cytosol)
   Genes: EGBHEG_08785
2. 2-(Nomega-L-arginino)succinate arginine-lyase (fumarate-forming), EC 4.3.2.1
   L-Argininosuccinate <-> Fumarate + L-Arginine  (cytosol)
   Genes: EGBHEG_08780

canavanine biosynthesis
1. L-Citrulline:L-aspartate ligase (AMP-forming), EC 6.3.4.5
   ATP + L-Aspartate + Citrulline -> PPi + 2 H+ + AMP + L-Argininosuccinate  (cytosol)
   Genes: EGBHEG_08785
2. 2-(Nomega-L-arginino)succinate arginine-lyase (fumarate-forming), EC 4.3.2.1
   L-Argininosuccinate <-> Fumarate + L-Arginine  (cytosol)
   Genes: EGBHEG_08780

L-histidine degradation IV
1. L-histidine:2-oxoglutarate aminotransferase, EC 2.6.1.38
   2-Oxoglutarate + L-Histidine <-> L-Glutamate + Imidazole pyruvate  (cytosol)
   Genes: EGBHEG_00300 or EGBHEG_20285

imidazole-lactate degradation
1. L-histidine:2-oxoglutarate aminotransferase, EC 2.6.1.38
   2-Oxoglutarate + L-Histidine <-> L-Glutamate + Imidazole pyruvate  (cytosol)
   Genes: EGBHEG_00300 or EGBHEG_20285

cannabinoid biosynthesis
1. Butanoate:CoA ligase (AMP-forming), EC 6.2.1.3
   ATP + CoA + Butyrate -> PPi + H+ + AMP + Butyryl-CoA  (cytosol)
   Genes: EGBHEG_01720

AC-BUT-COATRANS
1. Butanoyl-CoA:acetate CoA-transferase, EC 2.8.3.1, 2.8.3.8
   Acetate + Butyryl-CoA <-> Acetyl-CoA + Butyrate  (cytosol)
   Genes: EGBHEG_04455 and (EGBHEG_04460 or EGBHEG_14885 or EGBHEG_15225)

formaldehyde oxidation VII (THF pathway)
1. 5,10-methylenetetrahydrofolate:NADP+ oxidoreductase, EC 1.5.1.5
   NADP + 5-10-Methylenetetrahydrofolate <-> NADPH + 5-10-Methenyltetrahydrofolate  (cytosol)
   Genes: EGBHEG_22050
2. 5,10-Methenyltetrahydrofolate 5-hydrolase(decyclizing), EC 3.5.4.9
   H2O + 5-10-Methenyltetrahydrofolate <-> H+ + 10-Formyltetrahydrofolate  (cytosol)
   Genes: EGBHEG_22050

aldoxime degradation
1. Nicotinamide amidohydrolase, EC 3.5.1.19
   H2O + Nicotinamide -> NH3 + Niacin  (cytosol)
   Genes: EGBHEG_01880

4-hydroxybenzoate biosynthesis IV (plants)
1. 4-hydroxybenzaldehyde:NAD+ oxidoreductase, EC 1.2.1.64
   H2O + NAD + p-Hydroxybenzaldehyde <-> 2 H+ + NADH + 4-Hydroxybenzoate  (cytosol)
   Genes: EGBHEG_04120 or EGBHEG_26430 or EGBHEG_26450
2. 3-hydroxybenzaldehyde:NAD+ oxidoreductase, EC 1.2.1.64
   H2O + NAD + 3-Hydroxybenzaldehyde <-> 2 H+ + NADH + 3-Hydroxybenzoate  (cytosol)
   Genes: EGBHEG_04120 or EGBHEG_26430 or EGBHEG_26450

phenol degradation II (anaerobic)
1. 4-Hydroxybenzoate:CoA ligase (AMP-forming), EC 6.2.1.27
   ATP + CoA + 4-Hydroxybenzoate -> PPi + AMP + 4-Hydroxybenzoyl-CoA  (cytosol)
   Genes: EGBHEG_01720

CMP-2-keto-3-deoxy-D-glycero-D-galacto-nononate biosynthesis
1. ATP:D-mannose 6-phosphotransferase, EC 2.7.1.7
   ATP + D-Mannose -> H+ + ADP + D-mannose-6-phosphate  (cytosol)
   Genes: EGBHEG_06615

mevalonate degradation
1. (S)-3-hydroxy-3-methylglutaryl-CoA acetoacetate-lyase (acetyl-CoA-forming), EC 4.1.3.4
   HMG-CoA -> Acetyl-CoA + Acetoacetate  (cytosol)
2. 3-hydroxy-3-(4-methylpent-3-en-1-yl)glutaryl-CoA acetate-lyase (7-methyl-3-oxooct-6-enoyl-CoA-forming), EC 4.1.3.4
   3-Hydroxy-3-(4-methylpent-3-en-1-yl)glutaryl-CoA <-> Acetate + 7-Methyl-3-oxo-6-octenoyl-CoA  (cytosol)

UDP-alpha-D-galacturonate biosynthesis I (from UDP-D-glucuronate)
1. UDPglucuronate 4-epimerase, EC 5.1.3.6
   UDPglucuronate <-> UDPgalacturonate  (cytosol)
   Genes: EGBHEG_19010

L-ascorbate biosynthesis V (euglena, D-galacturonate pathway)
1. UDPglucuronate 4-epimerase, EC 5.1.3.6
   UDPglucuronate <-> UDPgalacturonate  (cytosol)
   Genes: EGBHEG_19010

L-citrulline degradation
1. Carbamoyl-phosphate:L-ornithine carbamoyltransferase, EC 2.1.3.3
   Carbamoylphosphate + Ornithine -> Phosphate + H+ + Citrulline  (cytosol)
   Genes: EGBHEG_03405 or EGBHEG_08755

S-methyl-5'-thioadenosine degradation IV
1. Methylthioadenosine methylthioribohydrolase, EC 3.2.2.9, 3.2.2.16
   H2O + 5-Methylthioadenosine <-> Adenine + 5-Methylthio-D-ribose  (cytosol)
   Genes: EGBHEG_05895

S-methyl-5'-thioadenosine degradation I
1. Methylthioadenosine methylthioribohydrolase, EC 3.2.2.9, 3.2.2.16
   H2O + 5-Methylthioadenosine <-> Adenine + 5-Methylthio-D-ribose  (cytosol)
   Genes: EGBHEG_05895

S-methyl-5'-thioadenosine degradation II
1. S-methyl-5'-thioadenosine:phosphate S-methyl-5-thio-alpha-D-ribosyl-transferase, EC 2.4.2.28
   Phosphate + 5-Methylthioadenosine <-> Adenine + methylthioribose-1-phosphate  (cytosol)
   Genes: EGBHEG_19285
2. 5-deoxyadenosine phosphorylase, EC 2.4.2.28
   Phosphate + 5'-Deoxyadenosine -> Adenine + 5-Deoxyribose-1-phosphate  (cytosol)
   Genes: EGBHEG_19285